Riboflavin metabolism in Providencia stuartii
Subsystem of 588.252 (emmamglass/ProbioticsAndWomensHealth), a genome-scale metabolic model of Providencia stuartii. It holds 10 reactions and 16 genes.
The model file names no subsystems; reactions are grouped by the subsystem or pathway that their identifiers have in BiGG, VMH, KEGG or MetaCyc, so a group may be only a fragment of its pathway.
The model names genes by KEGG entries, such as pvc:G3341_03440. These are probably homologs, not this organism's own genes.

1. 5-Amino-6-(5-Phosphoribitylamino)Uracil:Nadp+ 1'-Oxidoreductase (rxn33143_c), EC 1.1.1.193
   5-Amino-6--5-phosphoribitylaminouracil + NADP <-> NADPH + H+ + 5-Amino-6--5-phosphoribosylaminouracil  (cytosol)
   Genes: pvc:G3341_03440

2. 5-amino-6-(5-phosphoribitylamino)uracil phosphatase (rxn31834_c), EC 3.1.3.-, 3.1.3.104
   H2O + 5-Amino-6--5-phosphoribitylaminouracil -> 4--1-D-Ribitylamino-5-aminouracil + Phosphate  (cytosol)
   Genes: erm:EYR00_04730 or pvc:G3341_18225 or fpd:CTM68_09610 or ocn:CUC15_14390 or pchi:PC41400_25605

3. 5-amino-6-(D-ribitylamino)uracil butanedionetransferase (rxn32021_c), EC 2.5.1.78
   3-4-dihydroxy-2-butanone4-phosphate + 4--1-D-Ribitylamino-5-aminouracil -> 6-7-Dimethyl-8--1-D-ribityllumazine + 2 H2O + Phosphate + H+  (cytosol)
   Genes: pvc:G3341_03445

4. 6,7-Dimethyl-8-(1-D-ribityl)lumazine:6,7-dimethyl-8-(1-D-ribityl) (rxn32591_c), EC 2.5.1.9
   H+ + 2 6-7-Dimethyl-8--1-D-ribityllumazine -> Riboflavin + 4--1-D-Ribitylamino-5-aminouracil  (cytosol)
   Genes: pvc:G3341_11755

5. ATP:riboflavin 5'-phosphotransferase (rxn32424_c), EC 2.7.1.26
   Riboflavin + ATP <-> FMN + ADP  (cytosol)
   Genes: pvc:G3341_03180 or sbr:SY1_23010

6. ATP:FMN adenylyltransferase (rxn33129_c), EC 2.7.7.2
   ATP + FMN -> FAD + PPi  (cytosol)
   Genes: pvc:G3341_03180 or sbr:SY1_23010

7. Fmn Hydrolase (rxn38689_c), EC 3.1.3.-, 3.1.3.102, 3.1.3.2
   H2O + FMN -> Phosphate + H+ + Riboflavin  (cytosol)
   Genes: pvc:G3341_14890 or erm:EYR00_04730 or pvc:G3341_14090 or pvc:G3341_18225

8. 3,4-Dihydroxy-2-butanone 4-phosphate synthase (rxn32814_c), EC 4.1.99.12
   D-Ribulose5-phosphate -> Formate + H+ + 3-4-dihydroxy-2-butanone4-phosphate  (cytosol)
   Genes: pvc:G3341_15925

9. GTP 7,8-8,9-dihydrolase (diphosphate-forming) (rxn32287_c), EC 3.5.4.25
   3 H2O + GTP -> PPi + Formate + 3 H+ + 2,5-Diamino-6-(5'-phosphoribosylamino)-4-pyrimidineone  (cytosol)
   Genes: arn:CGK93_10245 or vow:A9237_26250 or pvc:G3341_10040

10. 2,5-Diamino-6-hydroxy-4-(5-phosphoribosylamino)-pyrimidine 2-aminohydrolase (rxn32932_c), EC 3.5.4.26
   2,5-Diamino-6-(5'-phosphoribosylamino)-4-pyrimidineone + H2O + H+ -> 5-Amino-6--5-phosphoribosylaminouracil + NH3  (cytosol)
   Genes: pvc:G3341_03440

Genes: pvc:G3341_03180, sbr:SY1_23010, pvc:G3341_14890, erm:EYR00_04730, pvc:G3341_14090, pvc:G3341_18225, pvc:G3341_03440, fpd:CTM68_09610, ocn:CUC15_14390, pchi:PC41400_25605, pvc:G3341_03445, pvc:G3341_15925, pvc:G3341_11755, arn:CGK93_10245, vow:A9237_26250, pvc:G3341_10040